Ubiquinone and other terpenoid-quinone biosynthesis - Shinella sp. XGS7
KEGG pathway shin00130
Organism: Shinella sp. XGS7 (Prokaryotes > Bacteria > Alphaproteobacteria > Shinella)
Projected from a reference pathway through KEGG orthologs, so not all of it need apply to this organism.
Only part of this genome's gene assignments is listed here.
Class: Metabolism > Metabolism of cofactors and vitamins

Reactions:
- 4-Hydroxybenzoate + all-trans-Polyprenyl diphosphate => 4-Hydroxy-3-polyprenylbenzoate. all-trans-Polyprenyl diphosphate + 4-Hydroxybenzoate <=> 4-Hydroxy-3-polyprenylbenzoate + Diphosphate (R05000, EC 2.5.1.39). Catalysed by 4-hydroxybenzoate polyprenyltransferase: ubiA (LHJ69_04655).
- 2-Polyprenyl-6-hydroxyphenol => 2-Polyprenyl-6-methoxyphenol. 2-Polyprenyl-6-hydroxyphenol + S-Adenosyl-L-methionine <=> 2-Polyprenyl-6-methoxyphenol + S-Adenosyl-L-homocysteine (R08769, EC 2.1.1.222). Catalysed by 2-polyprenyl-6-hydroxyphenyl methylase / 3-demethylubiquinone-9 3-methyltransferase: ubiG (LHJ69_08485), ubiG (LHJ69_18075).
- 3-Demethylubiquinol => Ubiquinol. S-Adenosyl-L-methionine + 3-Demethylubiquinol <=> S-Adenosyl-L-homocysteine + Ubiquinol (R12657, EC 2.1.1.64). Catalysed by 2-polyprenyl-6-hydroxyphenyl methylase / 3-demethylubiquinone-9 3-methyltransferase: ubiG.
